One subsystem of 1640515.0 (lanl/friendlyNets), a genome-scale metabolic model of Candidatus Sysuimicrobiota bacterium CSP1-3: 6 reactions and 11 genes.
The model file names no subsystems; reactions are grouped by the subsystem or pathway that their identifiers have in BiGG, VMH, KEGG or MetaCyc, so a group may be only a fragment of its pathway.

1. acetaldehyde:NAD+ oxidoreductase (CoA-acetylating), EC 1.2.1.10
   Acetaldehyde + NAD + CoA ⇌ NADH + Acetyl-CoA + H+  (cytosol)
   Genes: KRT76881.1 or KRT77691.1

2. trans-Cinnamate,NADH:oxygen oxidoreductase (2,3-hydroxylating), EC 1.14.12.19
   (E)-Cinnamate + NADH + O2 + H+ → cis-3-(3-Carboxyethenyl)-3,5-cyclohexadiene-1,2-diol + NAD  (cytosol)
   Genes: KRT76101.1

3. 3-phenylpropanoate,NADH:oxygen oxidoreductase (2,3-hydroxylating), EC 1.14.12.19
   Phenylpropanoate + NADH + O2 + H+ → cis-3-(3-carboxyethyl)-3,5-cyclohexadiene-1,2-diol + NAD  (cytosol)
   Genes: KRT76101.1

4. L-phenylalanine carboxy-lyase (phenylethylamine-forming), EC 4.1.1.28, 4.1.1.53
   L-Phenylalanine + H+ → Phenethylamine + CO2  (cytosol)
   Genes: KRT76692.1

5. (S)-3-hydroxyacyl-CoA:NAD+ oxidoreductase, EC 1.1.1.157, 1.1.1.35
   (3S)-3-Hydroxyadipyl-CoA + NAD + 4 H+ ⇌ NADH + 3-Oxoadipyl-CoA  (cytosol)
   Genes: KRT77110.1 or KRT76184.1

6. L-Phenylalanine:2-oxoglutarate aminotransferase, EC 2.6.1.1, 2.6.1.5, 2.6.1.57
   2-Oxoglutarate + L-Phenylalanine ⇌ Phenylpyruvate + L-Glutamate  (cytosol)
   Genes: KRT75685.1 or KRT77670.1 or KRT75681.1 or KRT76591.1 or KRT76599.1

Genes: KRT76881.1, KRT77691.1, KRT76101.1, KRT76692.1, KRT77110.1, KRT76184.1, KRT75685.1, KRT77670.1, KRT75681.1, KRT76591.1, KRT76599.1

Subsystem: Phenylalanine metabolism